A KEGG organism pathway
Organism: Asticcacaulis sp. MM231 (Prokaryotes > Bacteria > Alphaproteobacteria > Asticcacaulis)
Genes are placed on KEGG's reference pathway by orthology. The organism may not use every step.
Only part of this genome's gene assignments is listed here.

Reactions:
Chorismate => Anthranilate. Chorismate + L-Glutamine <=> Anthranilate + Pyruvate + L-Glutamate (R00986, EC 4.1.3.27). Catalysed by anthranilate synthase component I: trpE (MMA231_01967); anthranilate synthase component II: trpG (MMA231_01969).

The pathway described above: Phenazine biosynthesis - Asticcacaulis sp. MM231
KEGG pathway astm00405
Class: Metabolism > Biosynthesis of other secondary metabolites
